Reactions with no subsystem in Saccharomyces cerevisiae S288C (part 60 of 132)
Subsystem of modelSCE_HSA (edkerk/pcSecYeastSpecies), a genome-scale metabolic model of Saccharomyces cerevisiae S288C. It holds 21267 reactions and 874 genes.

11451. YPL010W_ER no real function3 (YPL010W_ERAD3B)
   YPL010W_misf_G1 → YPL010W_misf_G2  (endoplasmic reticulum)

11452. YPL010W_ER no real function4 (YPL010W_ERAD4B)
   YPL010W_misf_G2 → YPL010W_misf_G3  (endoplasmic reticulum)

11453. YPL010W_GPImisfoldII (YPL010W_ERAD5B)
   YPL010W_misf_G3 → YPL010W_misf_G4  (endoplasmic reticulum)

11454. YPL010W_Survaliancecplx formation of misfoled protein_Yos9p_Hrd3p_Hrd1p_Usa1p_Der1p (YPL010W_ERADL_sec_Cue1p_Ubc6p_Ubc7p_Yos9p_Hrd1p_Hrd3p_Der1p_Usa1p_complex)
   YPL010W_misf_G4 → YPL010W_misf_G5  (endoplasmic reticulum)

11455. YPL010W_cycle_accumulation
   YPL010W_misf → YPL010W_misf2  (endoplasmic reticulum)

11456. YPL010W cycle accumulation sec acc kar2p complex (YPL010W_cycle_accumulation_sec_acc_Kar2p_complex)
   50 H2O + 50 ATP + YPL010W_misf2 → 50 H+ + 50 phosphate + 50 ADP + YPL010W_misfolding_acc  (endoplasmic reticulum)

11457. YPL010W ERAD sec Dsk2p Rad23p Uba1p complex (YPL010W_ERAD7C_sec_Dsk2p_Rad23p_Uba1p_complex)
   YPL010W_misf_G6 → YPL010W_misfolding  (cytoplasm)

11458. YPL010W_degradation_misfolding_c
   YPL010W_misfolding → YPL010W_subunit  (cytoplasm)

11459. r_YPL010W_subunit_degradation
   245 H2O + 245 ATP + YPL010W_subunit → 245 H+ + 245 phosphate + 15 L-glutamate + 5 L-methionine + 10 L-alanine + 15 L-glutamine + 245 ADP + 13 L-aspartate + 10 L-glycine + 6 L-arginine + 8 L-asparagine + 13 L-serine + 4 L-histidine + 15 L-isoleucine + 5 L-proline + 7 L-threonine + L-tryptophan + 9 L-tyrosine + 24 L-leucine + 14 L-lysine + 7 L-phenylalanine + 9 L-valine  (cytoplasm)

11460. YPL010W_s_COPII_normal_ERGL1A_sec_Sec12p_Sar1p_Sec23p_Sec24p_Erv29p_Bet1p_Bos1p_complex Pre budding complex forming for soluble proteins (YPL010W_COPII_normal_ERGL1A_sec_Sec12p_Sar1p_Sec23p_Sec24p_Erv29p_Bet1p_Bos1p_complex)
   H2O + GTP + YPL010W → H+ + phosphate + GDP + YPL010W_COP_coated  (endoplasmic reticulum)

11461. YPL010W Mature (YPL010W_Mature)
   YPL010W → YPL010W_mature  (Golgi)

11462. YPL010W mature transportFromGolgiToOthercompartment (YPL010W_transportFromGolgiToOthercompartment)
   YPL010W_mature → YPL010W_folding  (Golgi)

11463. YPL050C ERAD misfold sec Kar2p complex (YPL050C_misfold_ERAD_sec_Kar2p_complex)
   10 H2O + 10 ATP + YPL050C → 10 H+ + 10 phosphate + 10 ADP + YPL050C_misf  (endoplasmic reticulum)

11464. YPL050C_ERAD2B
   YPL050C_misf → YPL050C_misf_G1  (endoplasmic reticulum)

11465. YPL050C_ER no real function3 (YPL050C_ERAD3B)
   YPL050C_misf_G1 → YPL050C_misf_G2  (endoplasmic reticulum)

11466. YPL050C_ER no real function4 (YPL050C_ERAD4B)
   YPL050C_misf_G2 → YPL050C_misf_G3  (endoplasmic reticulum)

11467. YPL050C_GPImisfoldII (YPL050C_ERAD5B)
   YPL050C_misf_G3 → YPL050C_misf_G4  (endoplasmic reticulum)

11468. YPL050C sec Cue1p Ubc6p Ubc7p Hrd1p Hrd3p Der1p complex (YPL050C_ERADM_sec_Cue1p_Ubc6p_Ubc7p_Hrd1p_Hrd3p_Der1p_complex)
   YPL050C_misf_G4 → YPL050C_misf_G5  (endoplasmic reticulum)

11469. YPL050C_ERADM2_sec_Cue1p_Ubc6p_Ubc7p_Doa10p_complex
   YPL050C_misf_G4 → YPL050C_misf_G5  (endoplasmic reticulum)

11470. YPL050C_cycle_accumulation
   YPL050C_misf → YPL050C_misf2  (endoplasmic reticulum)

11471. YPL050C cycle accumulation sec acc kar2p complex (YPL050C_cycle_accumulation_sec_acc_Kar2p_complex)
   100 H2O + 100 ATP + YPL050C_misf2 → 100 H+ + 100 phosphate + 100 ADP + YPL050C_misfolding_acc  (endoplasmic reticulum)

11472. YPL050C ERAD sec Dsk2p Rad23p Uba1p complex (YPL050C_ERAD7C_sec_Dsk2p_Rad23p_Uba1p_complex)
   YPL050C_misf_G6 → YPL050C_misfolding  (cytoplasm)

11473. YPL050C_degradation_misfolding_c
   YPL050C_misfolding → YPL050C_subunit  (cytoplasm)

11474. r_YPL050C_subunit_degradation
   486 H2O + 486 ATP + YPL050C_subunit → 486 H+ + 486 phosphate + 29 L-glutamate + 11 L-methionine + 27 L-alanine + 18 L-glutamine + 486 ADP + 21 L-aspartate + 19 L-glycine + 14 L-arginine + 19 L-asparagine + 16 L-serine + L-cysteine + 16 L-histidine + 28 L-isoleucine + 16 L-proline + 19 L-threonine + 6 L-tryptophan + 18 L-tyrosine + 36 L-leucine + 28 L-lysine + 20 L-phenylalanine + 13 L-valine  (cytoplasm)

11475. YPL050C_COPII_TransM_ERGL1B_sec_Sec12p_Sar1p_Sec23p_Sec24p_Bet1p_Bos1p_complex Pre budding complex forming for soluble proteins (YPL050C_COPII_TransM_ERGL1B_sec_Sec12p_Sar1p_Sec23p_Sec24p_Bet1p_Bos1p_complex)
   H2O + GTP + YPL050C → H+ + phosphate + GDP + YPL050C_COP_coated  (endoplasmic reticulum)

11476. YPL050C Mature (YPL050C_Mature)
   YPL050C → YPL050C_mature  (Golgi)

11477. YPL085W ERAD misfold sec Kar2p complex (YPL085W_misfold_ERAD_sec_Kar2p_complex)
   55 H2O + 55 ATP + YPL085W → 55 H+ + 55 phosphate + 55 ADP + YPL085W_misf  (endoplasmic reticulum)

11478. YPL085W_ERAD2B
   YPL085W_misf → YPL085W_misf_G1  (endoplasmic reticulum)

11479. YPL085W_ER no real function3 (YPL085W_ERAD3B)
   YPL085W_misf_G1 → YPL085W_misf_G2  (endoplasmic reticulum)

11480. YPL085W_ER no real function4 (YPL085W_ERAD4B)
   YPL085W_misf_G2 → YPL085W_misf_G3  (endoplasmic reticulum)

11481. YPL085W_GPImisfoldII (YPL085W_ERAD5B)
   YPL085W_misf_G3 → YPL085W_misf_G4  (endoplasmic reticulum)

11482. YPL085W_Survaliancecplx formation of misfoled protein_Yos9p_Hrd3p_Hrd1p_Usa1p_Der1p (YPL085W_ERADL_sec_Cue1p_Ubc6p_Ubc7p_Yos9p_Hrd1p_Hrd3p_Der1p_Usa1p_complex)
   YPL085W_misf_G4 → YPL085W_misf_G5  (endoplasmic reticulum)

11483. YPL085W_cycle_accumulation
   YPL085W_misf → YPL085W_misf2  (endoplasmic reticulum)

11484. YPL085W cycle accumulation sec acc kar2p complex (YPL085W_cycle_accumulation_sec_acc_Kar2p_complex)
   550 H2O + 550 ATP + YPL085W_misf2 → 550 H+ + 550 phosphate + 550 ADP + YPL085W_misfolding_acc  (endoplasmic reticulum)

11485. YPL085W ERAD sec Dsk2p Rad23p Uba1p complex (YPL085W_ERAD7C_sec_Dsk2p_Rad23p_Uba1p_complex)
   YPL085W_misf_G6 → YPL085W_misfolding  (cytoplasm)

11486. YPL085W_degradation_misfolding_c
   YPL085W_misfolding → YPL085W_subunit  (cytoplasm)

11487. r_YPL085W_subunit_degradation
   2853 H2O + 2853 ATP + YPL085W_subunit → 2853 H+ + 2853 phosphate + 158 L-glutamate + 35 L-methionine + 141 L-alanine + 113 L-glutamine + 2853 ADP + 135 L-aspartate + 95 L-glycine + 58 L-arginine + 168 L-asparagine + 249 L-serine + 3 L-cysteine + 48 L-histidine + 116 L-isoleucine + 175 L-proline + 141 L-threonine + 16 L-tryptophan + 54 L-tyrosine + 155 L-leucine + 162 L-lysine + 59 L-phenylalanine + 115 L-valine  (cytoplasm)

11488. YPL085W_s_COPII_normal_ERGL1A_sec_Sec12p_Sar1p_Sec23p_Sec24p_Erv29p_Bet1p_Bos1p_complex Pre budding complex forming for soluble proteins (YPL085W_COPII_normal_ERGL1A_sec_Sec12p_Sar1p_Sec23p_Sec24p_Erv29p_Bet1p_Bos1p_complex)
   H2O + GTP + YPL085W → H+ + phosphate + GDP + YPL085W_COP_coated  (endoplasmic reticulum)

11489. YPL085W Mature (YPL085W_Mature)
   YPL085W → YPL085W_mature  (Golgi)

11490. YPL094C ERAD misfold sec Kar2p complex (YPL094C_misfold_ERAD_sec_Kar2p_complex)
   7 H2O + 7 ATP + YPL094C → 7 H+ + 7 phosphate + 7 ADP + YPL094C_misf  (endoplasmic reticulum)

11491. YPL094C_ERAD2B
   YPL094C_misf → YPL094C_misf_G1  (endoplasmic reticulum)

11492. YPL094C_ER no real function3 (YPL094C_ERAD3B)
   YPL094C_misf_G1 → YPL094C_misf_G2  (endoplasmic reticulum)

11493. YPL094C_ER no real function4 (YPL094C_ERAD4B)
   YPL094C_misf_G2 → YPL094C_misf_G3  (endoplasmic reticulum)

11494. YPL094C_GPImisfoldII (YPL094C_ERAD5B)
   YPL094C_misf_G3 → YPL094C_misf_G4  (endoplasmic reticulum)

11495. YPL094C sec Cue1p Ubc6p Ubc7p Hrd1p Hrd3p Der1p complex (YPL094C_ERADM_sec_Cue1p_Ubc6p_Ubc7p_Hrd1p_Hrd3p_Der1p_complex)
   YPL094C_misf_G4 → YPL094C_misf_G5  (endoplasmic reticulum)

11496. YPL094C_ERADM2_sec_Cue1p_Ubc6p_Ubc7p_Doa10p_complex
   YPL094C_misf_G4 → YPL094C_misf_G5  (endoplasmic reticulum)

11497. YPL094C_cycle_accumulation
   YPL094C_misf → YPL094C_misf2  (endoplasmic reticulum)

11498. YPL094C cycle accumulation sec acc kar2p complex (YPL094C_cycle_accumulation_sec_acc_Kar2p_complex)
   70 H2O + 70 ATP + YPL094C_misf2 → 70 H+ + 70 phosphate + 70 ADP + YPL094C_misfolding_acc  (endoplasmic reticulum)

11499. YPL094C ERAD sec Dsk2p Rad23p Uba1p complex (YPL094C_ERAD7C_sec_Dsk2p_Rad23p_Uba1p_complex)
   YPL094C_misf_G6 → YPL094C_misfolding  (cytoplasm)

11500. YPL094C_degradation_misfolding_c
   YPL094C_misfolding → YPL094C_subunit  (cytoplasm)

11501. r_YPL094C_subunit_degradation
   356 H2O + 356 ATP + YPL094C_subunit → 356 H+ + 356 phosphate + 16 L-glutamate + 6 L-methionine + 21 L-alanine + 12 L-glutamine + 356 ADP + 8 L-aspartate + 17 L-glycine + 14 L-arginine + 12 L-asparagine + 19 L-serine + 3 L-cysteine + 5 L-histidine + 19 L-isoleucine + 12 L-proline + 6 L-threonine + 3 L-tryptophan + 15 L-tyrosine + 26 L-leucine + 29 L-lysine + 15 L-phenylalanine + 17 L-valine  (cytoplasm)

11502. YPL094C_COPII_TransM_ERGL1B_sec_Sec12p_Sar1p_Sec23p_Sec24p_Bet1p_Bos1p_complex Pre budding complex forming for soluble proteins (YPL094C_COPII_TransM_ERGL1B_sec_Sec12p_Sar1p_Sec23p_Sec24p_Bet1p_Bos1p_complex)
   H2O + GTP + YPL094C → H+ + phosphate + GDP + YPL094C_COP_coated  (endoplasmic reticulum)

11503. YPL094C Mature (YPL094C_Mature)
   YPL094C → YPL094C_mature  (Golgi)

11504. YPL210C ERAD misfold sec Kar2p complex (YPL210C_misfold_ERAD_sec_Kar2p_complex)
   16 H2O + 16 ATP + YPL210C → 16 H+ + 16 phosphate + 16 ADP + YPL210C_misf  (endoplasmic reticulum)

11505. YPL210C_ERAD2B
   YPL210C_misf → YPL210C_misf_G1  (endoplasmic reticulum)

11506. YPL210C_ER no real function3 (YPL210C_ERAD3B)
   YPL210C_misf_G1 → YPL210C_misf_G2  (endoplasmic reticulum)

11507. YPL210C_ER no real function4 (YPL210C_ERAD4B)
   YPL210C_misf_G2 → YPL210C_misf_G3  (endoplasmic reticulum)

11508. YPL210C_GPImisfoldII (YPL210C_ERAD5B)
   YPL210C_misf_G3 → YPL210C_misf_G4  (endoplasmic reticulum)

11509. YPL210C_Survaliancecplx formation of misfoled protein_Yos9p_Hrd3p_Hrd1p_Usa1p_Der1p (YPL210C_ERADL_sec_Cue1p_Ubc6p_Ubc7p_Yos9p_Hrd1p_Hrd3p_Der1p_Usa1p_complex)
   YPL210C_misf_G4 → YPL210C_misf_G5  (endoplasmic reticulum)

11510. YPL210C_cycle_accumulation
   YPL210C_misf → YPL210C_misf2  (endoplasmic reticulum)

11511. YPL210C cycle accumulation sec acc kar2p complex (YPL210C_cycle_accumulation_sec_acc_Kar2p_complex)
   160 H2O + 160 ATP + YPL210C_misf2 → 160 H+ + 160 phosphate + 160 ADP + YPL210C_misfolding_acc  (endoplasmic reticulum)

11512. YPL210C ERAD sec Dsk2p Rad23p Uba1p complex (YPL210C_ERAD7C_sec_Dsk2p_Rad23p_Uba1p_complex)
   YPL210C_misf_G6 → YPL210C_misfolding  (cytoplasm)

11513. YPL210C_degradation_misfolding_c
   YPL210C_misfolding → YPL210C_subunit  (cytoplasm)

11514. r_YPL210C_subunit_degradation
   804 H2O + 804 ATP + YPL210C_subunit → 804 H+ + 804 phosphate + 38 L-glutamate + 8 L-methionine + 28 L-alanine + 35 L-glutamine + 804 ADP + 35 L-aspartate + 27 L-glycine + 27 L-arginine + 37 L-asparagine + 48 L-serine + 7 L-cysteine + 11 L-histidine + 38 L-isoleucine + 14 L-proline + 28 L-threonine + 5 L-tryptophan + 20 L-tyrosine + 79 L-leucine + 75 L-lysine + 26 L-phenylalanine + 34 L-valine  (cytoplasm)

11515. YPL210C_s_COPII_normal_ERGL1A_sec_Sec12p_Sar1p_Sec23p_Sec24p_Erv29p_Bet1p_Bos1p_complex Pre budding complex forming for soluble proteins (YPL210C_COPII_normal_ERGL1A_sec_Sec12p_Sar1p_Sec23p_Sec24p_Erv29p_Bet1p_Bos1p_complex)
   H2O + GTP + YPL210C → H+ + phosphate + GDP + YPL210C_COP_coated  (endoplasmic reticulum)

11516. YPL210C Mature (YPL210C_Mature)
   YPL210C → YPL210C_mature  (Golgi)

11517. YPL210C_mature_GLER3_final demand (YPL210C_GLER3_Final_demand)
   YPL210C_mature → YPL210C_folding  (endoplasmic reticulum)

11518. YPL218W ERAD misfold sec Kar2p complex (YPL218W_misfold_ERAD_sec_Kar2p_complex)
   5 H2O + 5 ATP + YPL218W → 5 H+ + 5 phosphate + 5 ADP + YPL218W_misf  (endoplasmic reticulum)

11519. YPL218W_ERAD2B
   YPL218W_misf → YPL218W_misf_G1  (endoplasmic reticulum)

11520. YPL218W_ER no real function3 (YPL218W_ERAD3B)
   YPL218W_misf_G1 → YPL218W_misf_G2  (endoplasmic reticulum)

11521. YPL218W_ER no real function4 (YPL218W_ERAD4B)
   YPL218W_misf_G2 → YPL218W_misf_G3  (endoplasmic reticulum)

11522. YPL218W_GPImisfoldII (YPL218W_ERAD5B)
   YPL218W_misf_G3 → YPL218W_misf_G4  (endoplasmic reticulum)

11523. YPL218W_Survaliancecplx formation of misfoled protein_Yos9p_Hrd3p_Hrd1p_Usa1p_Der1p (YPL218W_ERADL_sec_Cue1p_Ubc6p_Ubc7p_Yos9p_Hrd1p_Hrd3p_Der1p_Usa1p_complex)
   YPL218W_misf_G4 → YPL218W_misf_G5  (endoplasmic reticulum)

11524. YPL218W_cycle_accumulation
   YPL218W_misf → YPL218W_misf2  (endoplasmic reticulum)

11525. YPL218W cycle accumulation sec acc kar2p complex (YPL218W_cycle_accumulation_sec_acc_Kar2p_complex)
   50 H2O + 50 ATP + YPL218W_misf2 → 50 H+ + 50 phosphate + 50 ADP + YPL218W_misfolding_acc  (endoplasmic reticulum)

11526. YPL218W ERAD sec Dsk2p Rad23p Uba1p complex (YPL218W_ERAD7C_sec_Dsk2p_Rad23p_Uba1p_complex)
   YPL218W_misf_G6 → YPL218W_misfolding  (cytoplasm)

11527. YPL218W_degradation_misfolding_c
   YPL218W_misfolding → YPL218W_subunit  (cytoplasm)

11528. r_YPL218W_subunit_degradation
   219 H2O + 219 ATP + YPL218W_subunit → 219 H+ + 219 phosphate + 12 L-glutamate + 4 L-methionine + 14 L-alanine + 6 L-glutamine + 219 ADP + 10 L-aspartate + 12 L-glycine + 9 L-arginine + 9 L-asparagine + 6 L-serine + L-cysteine + 4 L-histidine + 9 L-isoleucine + 7 L-proline + 9 L-threonine + 3 L-tryptophan + 3 L-tyrosine + 23 L-leucine + 8 L-lysine + 10 L-phenylalanine + 11 L-valine  (cytoplasm)

11529. YPL218W_s_COPII_normal_ERGL1A_sec_Sec12p_Sar1p_Sec23p_Sec24p_Erv29p_Bet1p_Bos1p_complex Pre budding complex forming for soluble proteins (YPL218W_COPII_normal_ERGL1A_sec_Sec12p_Sar1p_Sec23p_Sec24p_Erv29p_Bet1p_Bos1p_complex)
   H2O + GTP + YPL218W → H+ + phosphate + GDP + YPL218W_COP_coated  (endoplasmic reticulum)

11530. YPL218W Mature (YPL218W_Mature)
   YPL218W → YPL218W_mature  (Golgi)

11531. YPL243W folding into n (YPL243W_folding_n)
   YPL243W_peptide → YPL243W_folding  (nucleus)

11532. YPL243W Misfolding (YPL243W_misfold_n)
   YPL243W_folding → YPL243W_misfolding  (nucleus)

11533. YPL243W Misfolding (YPL243W_degradation_misfolding_n)
   YPL243W_misfolding → YPL243W_subunit  (nucleus)

11534. YPR029C ERAD misfold sec Kar2p complex (YPR029C_misfold_ERAD_sec_Kar2p_complex)
   21 H2O + 21 ATP + YPR029C → 21 H+ + 21 phosphate + 21 ADP + YPR029C_misf  (endoplasmic reticulum)

11535. YPR029C_ERAD2B
   YPR029C_misf → YPR029C_misf_G1  (endoplasmic reticulum)

11536. YPR029C_ER no real function3 (YPR029C_ERAD3B)
   YPR029C_misf_G1 → YPR029C_misf_G2  (endoplasmic reticulum)

11537. YPR029C_ER no real function4 (YPR029C_ERAD4B)
   YPR029C_misf_G2 → YPR029C_misf_G3  (endoplasmic reticulum)

11538. YPR029C_GPImisfoldII (YPR029C_ERAD5B)
   YPR029C_misf_G3 → YPR029C_misf_G4  (endoplasmic reticulum)

11539. YPR029C_Survaliancecplx formation of misfoled protein_Yos9p_Hrd3p_Hrd1p_Usa1p_Der1p (YPR029C_ERADL_sec_Cue1p_Ubc6p_Ubc7p_Yos9p_Hrd1p_Hrd3p_Der1p_Usa1p_complex)
   YPR029C_misf_G4 → YPR029C_misf_G5  (endoplasmic reticulum)

11540. YPR029C_cycle_accumulation
   YPR029C_misf → YPR029C_misf2  (endoplasmic reticulum)

11541. YPR029C cycle accumulation sec acc kar2p complex (YPR029C_cycle_accumulation_sec_acc_Kar2p_complex)
   210 H2O + 210 ATP + YPR029C_misf2 → 210 H+ + 210 phosphate + 210 ADP + YPR029C_misfolding_acc  (endoplasmic reticulum)

11542. YPR029C ERAD sec Dsk2p Rad23p Uba1p complex (YPR029C_ERAD7C_sec_Dsk2p_Rad23p_Uba1p_complex)
   YPR029C_misf_G6 → YPR029C_misfolding  (cytoplasm)

11543. YPR029C_degradation_misfolding_c
   YPR029C_misfolding → YPR029C_subunit  (cytoplasm)

11544. r_YPR029C_subunit_degradation
   1081 H2O + 1081 ATP + YPR029C_subunit → 1081 H+ + 1081 phosphate + 50 L-glutamate + 9 L-methionine + 42 L-alanine + 29 L-glutamine + 1081 ADP + 64 L-aspartate + 33 L-glycine + 24 L-arginine + 58 L-asparagine + 75 L-serine + 9 L-cysteine + 15 L-histidine + 76 L-isoleucine + 18 L-proline + 44 L-threonine + 3 L-tryptophan + 24 L-tyrosine + 124 L-leucine + 67 L-lysine + 32 L-phenylalanine + 37 L-valine  (cytoplasm)

11545. YPR029C_s_COPII_normal_ERGL1A_sec_Sec12p_Sar1p_Sec23p_Sec24p_Erv29p_Bet1p_Bos1p_complex Pre budding complex forming for soluble proteins (YPR029C_COPII_normal_ERGL1A_sec_Sec12p_Sar1p_Sec23p_Sec24p_Erv29p_Bet1p_Bos1p_complex)
   H2O + GTP + YPR029C → H+ + phosphate + GDP + YPR029C_COP_coated  (endoplasmic reticulum)

11546. YPR029C Mature (YPR029C_Mature)
   YPR029C → YPR029C_mature  (Golgi)

11547. YPR029C mature transportFromGolgiToOthercompartment (YPR029C_transportFromGolgiToOthercompartment)
   YPR029C_mature → YPR029C_folding  (Golgi)

11548. YPR037C_DSB_PDI_BIP_NEFS_complex Formation of folding complex with Kar2ATP and disulfide bond formation (YPR037C_DSB_sec_BIP_NEFS_complex)
   4.925 H2O + 4.925 ATP + YPR037C → 4.925 H+ + 4.925 phosphate + 4.925 ADP + YPR037C_Kar2ATPcplx  (endoplasmic reticulum)

11549. YPR037C DSB ERAD sec Dsk2p Rad23p Uba1p complex (YPR037C_ERAD7C_sec_Dsk2p_Rad23p_Uba1p_complex)
   YPR037C_DSB_misf_G6 → YPR037C_misfolding  (cytoplasm)

11550. YPR037C_degradation_misfolding_c
   YPR037C_misfolding → YPR037C_subunit  (cytoplasm)

11551. r_YPR037C_subunit_degradation
   227 H2O + 227 ATP + YPR037C_subunit → 227 H+ + 227 phosphate + 17 L-glutamate + 5 L-methionine + 14 L-alanine + 4 L-glutamine + 227 ADP + 11 L-aspartate + 11 L-glycine + 6 L-arginine + 4 L-asparagine + 11 L-serine + 6 L-cysteine + 6 L-histidine + 10 L-isoleucine + 7 L-proline + 8 L-threonine + 3 L-tryptophan + 8 L-tyrosine + 14 L-leucine + 18 L-lysine + 6 L-phenylalanine + 7 L-valine  (cytoplasm)

11552. YPR037C_DSB Mature (YPR037C_Mature)
   YPR037C_DSB → YPR037C_DSB_mature  (Golgi)

11553. YPR173C ERAD misfold sec Kar2p complex (YPR173C_misfold_ERAD_sec_Kar2p_complex)
   11 H2O + 11 ATP + YPR173C → 11 H+ + 11 phosphate + 11 ADP + YPR173C_misf  (endoplasmic reticulum)

11554. YPR173C_ERAD2B
   YPR173C_misf → YPR173C_misf_G1  (endoplasmic reticulum)

11555. YPR173C_ER no real function3 (YPR173C_ERAD3B)
   YPR173C_misf_G1 → YPR173C_misf_G2  (endoplasmic reticulum)

11556. YPR173C_ER no real function4 (YPR173C_ERAD4B)
   YPR173C_misf_G2 → YPR173C_misf_G3  (endoplasmic reticulum)

11557. YPR173C_GPImisfoldII (YPR173C_ERAD5B)
   YPR173C_misf_G3 → YPR173C_misf_G4  (endoplasmic reticulum)

11558. YPR173C_Survaliancecplx formation of misfoled protein_Yos9p_Hrd3p_Hrd1p_Usa1p_Der1p (YPR173C_ERADL_sec_Cue1p_Ubc6p_Ubc7p_Yos9p_Hrd1p_Hrd3p_Der1p_Usa1p_complex)
   YPR173C_misf_G4 → YPR173C_misf_G5  (endoplasmic reticulum)

11559. YPR173C_cycle_accumulation
   YPR173C_misf → YPR173C_misf2  (endoplasmic reticulum)

11560. YPR173C cycle accumulation sec acc kar2p complex (YPR173C_cycle_accumulation_sec_acc_Kar2p_complex)
   110 H2O + 110 ATP + YPR173C_misf2 → 110 H+ + 110 phosphate + 110 ADP + YPR173C_misfolding_acc  (endoplasmic reticulum)

11561. YPR173C ERAD sec Dsk2p Rad23p Uba1p complex (YPR173C_ERAD7C_sec_Dsk2p_Rad23p_Uba1p_complex)
   YPR173C_misf_G6 → YPR173C_misfolding  (cytoplasm)

11562. YPR173C_degradation_misfolding_c
   YPR173C_misfolding → YPR173C_subunit  (cytoplasm)

11563. r_YPR173C_subunit_degradation
   568 H2O + 568 ATP + YPR173C_subunit → 568 H+ + 568 phosphate + 40 L-glutamate + 10 L-methionine + 36 L-alanine + 13 L-glutamine + 568 ADP + 30 L-aspartate + 34 L-glycine + 19 L-arginine + 18 L-asparagine + 32 L-serine + 2 L-cysteine + 3 L-histidine + 23 L-isoleucine + 18 L-proline + 29 L-threonine + 4 L-tryptophan + 12 L-tyrosine + 41 L-leucine + 39 L-lysine + 14 L-phenylalanine + 21 L-valine  (cytoplasm)

11564. YPR173C_s_COPII_normal_ERGL1A_sec_Sec12p_Sar1p_Sec23p_Sec24p_Erv29p_Bet1p_Bos1p_complex Pre budding complex forming for soluble proteins (YPR173C_COPII_normal_ERGL1A_sec_Sec12p_Sar1p_Sec23p_Sec24p_Erv29p_Bet1p_Bos1p_complex)
   H2O + GTP + YPR173C → H+ + phosphate + GDP + YPR173C_COP_coated  (endoplasmic reticulum)

11565. YPR173C Mature (YPR173C_Mature)
   YPR173C → YPR173C_mature  (Golgi)

11566. r_YAL007C_SP_degradation
   32 H2O + 32 ATP + YAL007C_sp → 32 H+ + 32 phosphate + L-methionine + 4 L-alanine + 32 ADP + L-asparagine + 3 L-serine + 4 L-isoleucine + L-proline + L-threonine + 4 L-leucine + L-lysine + 2 L-phenylalanine + 3 L-valine  (cytoplasm)

11567. r_YAR002C_A_SP_degradation
   28 H2O + 28 ATP + YAR002C_A_sp → 28 H+ + 28 phosphate + L-methionine + 3 L-alanine + 2 L-glutamine + 28 ADP + L-serine + 2 L-cysteine + L-proline + 2 L-threonine + 6 L-leucine + L-phenylalanine + 3 L-valine  (cytoplasm)

11568. r_YBR015C_SP_degradation
   27 H2O + 27 ATP + YBR015C_sp → 27 H+ + 27 phosphate + L-methionine + 27 ADP + L-arginine + L-serine + L-cysteine + 2 L-isoleucine + 2 L-threonine + 6 L-leucine + 3 L-lysine + 3 L-phenylalanine + L-valine  (cytoplasm)

11569. r_YBR171W_SP_degradation
   27 H2O + 27 ATP + YBR171W_sp → 27 H+ + 27 phosphate + 5 L-glutamate + L-methionine + 27 ADP + L-glycine + 3 L-asparagine + 2 L-serine + L-proline + 3 L-threonine + L-lysine + 4 L-phenylalanine  (cytoplasm)

11570. r_YBR201W_SP_degradation
   27 H2O + 27 ATP + YBR201W_sp → 27 H+ + 27 phosphate + L-methionine + L-alanine + 27 ADP + 2 L-aspartate + L-glycine + L-arginine + L-asparagine + 3 L-isoleucine + L-proline + 2 L-threonine + L-tryptophan + 5 L-leucine + 2 L-valine  (cytoplasm)

11571. r_YCR017C_SP_degradation
   27 H2O + 27 ATP + YCR017C_sp → 27 H+ + 27 phosphate + L-methionine + 3 L-alanine + 27 ADP + L-glycine + L-asparagine + L-serine + L-cysteine + L-histidine + 6 L-isoleucine + L-proline + L-threonine + L-leucine + L-lysine + 2 L-phenylalanine  (cytoplasm)

11572. r_YCR044C_SP_degradation
   27 H2O + 27 ATP + YCR044C_sp → 27 H+ + 27 phosphate + L-methionine + L-alanine + 27 ADP + L-glycine + L-arginine + L-serine + 2 L-cysteine + L-histidine + L-proline + 2 L-threonine + 4 L-leucine + L-phenylalanine + 5 L-valine  (cytoplasm)

11573. r_YCR067C_SP_degradation
   27 H2O + 27 ATP + YCR067C_sp → 27 H+ + 27 phosphate + L-methionine + 2 L-alanine + 27 ADP + L-aspartate + 3 L-glycine + 3 L-asparagine + 2 L-serine + 2 L-isoleucine + L-proline + 3 L-tyrosine + L-lysine + L-phenylalanine + L-valine  (cytoplasm)

11574. r_YDL092W_subunit_degradation
   189 H2O + 189 ATP + YDL092W_subunit → 189 H+ + 189 phosphate + 9 L-glutamate + 4 L-methionine + 7 L-alanine + 4 L-glutamine + 189 ADP + 7 L-aspartate + 8 L-glycine + 5 L-arginine + 8 L-asparagine + 17 L-serine + 2 L-cysteine + 4 L-histidine + 6 L-isoleucine + 5 L-proline + 9 L-threonine + L-tryptophan + 4 L-tyrosine + 9 L-leucine + 23 L-lysine + 6 L-phenylalanine + 9 L-valine  (cytoplasm)

11575. r_YDL232W_SP_degradation
   27 H2O + 27 ATP + YDL232W_sp → 27 H+ + 27 phosphate + L-glutamate + 3 L-methionine + L-alanine + L-glutamine + 27 ADP + L-aspartate + L-glycine + L-asparagine + 2 L-serine + 3 L-isoleucine + 2 L-threonine + 3 L-leucine + L-phenylalanine + L-valine  (cytoplasm)

11576. r_YDR057W_SP_degradation
   27 H2O + 27 ATP + YDR057W_sp → 27 H+ + 27 phosphate + L-methionine + 4 L-alanine + L-glutamine + 27 ADP + L-glycine + 4 L-serine + 4 L-isoleucine + L-proline + L-tyrosine + 3 L-leucine + L-lysine  (cytoplasm)

11577. r_YDR245W_SP_degradation
   27 H2O + 27 ATP + YDR245W_sp → 27 H+ + 27 phosphate + 2 L-glutamate + L-methionine + L-glutamine + 27 ADP + 2 L-aspartate + 2 L-asparagine + 4 L-serine + L-histidine + L-isoleucine + 2 L-proline + 2 L-tyrosine + 2 L-leucine + L-valine  (cytoplasm)

11578. r_YDR292C_SP_degradation
   27 H2O + 27 ATP + YDR292C_sp → 27 H+ + 27 phosphate + L-methionine + L-alanine + 4 L-glutamine + 27 ADP + L-aspartate + L-glycine + L-asparagine + L-cysteine + L-proline + L-threonine + 2 L-tyrosine + 3 L-leucine + 2 L-phenylalanine + 2 L-valine  (cytoplasm)

11579. r_YDR331W_SP_degradation
   28 H2O + 28 ATP + YDR331W_sp → 28 H+ + 28 phosphate + 2 L-methionine + 2 L-alanine + 28 ADP + L-glycine + L-arginine + L-serine + L-histidine + 2 L-isoleucine + 2 L-proline + L-tyrosine + 8 L-leucine + L-phenylalanine  (cytoplasm)

11580. r_YDR434W_SP_degradation
   27 H2O + 27 ATP + YDR434W_sp → 27 H+ + 27 phosphate + L-methionine + 2 L-alanine + 27 ADP + L-glycine + L-arginine + 2 L-asparagine + L-serine + L-cysteine + L-isoleucine + L-tryptophan + L-tyrosine + 3 L-leucine + L-lysine + 3 L-phenylalanine + 2 L-valine  (cytoplasm)

11581. r_YEL002C_SP_degradation
   26 H2O + 26 ATP + YEL002C_sp → 26 H+ + 26 phosphate + L-methionine + L-alanine + L-glutamine + 26 ADP + L-aspartate + L-glycine + L-arginine + L-asparagine + L-cysteine + 2 L-isoleucine + L-threonine + L-tryptophan + 2 L-leucine + 4 L-phenylalanine + 2 L-valine  (cytoplasm)

11582. r_YEL036C_SP_degradation
   27 H2O + 27 ATP + YEL036C_sp → 27 H+ + 27 phosphate + L-methionine + L-alanine + 27 ADP + L-glycine + L-arginine + 3 L-asparagine + 2 L-serine + L-isoleucine + L-proline + 3 L-threonine + L-tyrosine + 2 L-leucine + 2 L-lysine + L-phenylalanine + L-valine  (cytoplasm)

11583. r_YER001W_SP_degradation
   27 H2O + 27 ATP + YER001W_sp → 27 H+ + 27 phosphate + L-methionine + L-alanine + L-glutamine + 27 ADP + 4 L-arginine + L-asparagine + 2 L-serine + L-cysteine + 3 L-isoleucine + L-proline + L-threonine + 4 L-leucine + L-phenylalanine  (cytoplasm)

11584. r_YGL020C_SP_degradation
   27 H2O + 27 ATP + YGL020C_sp → 27 H+ + 27 phosphate + L-methionine + 4 L-alanine + L-glutamine + 27 ADP + L-histidine + 2 L-isoleucine + 2 L-threonine + L-tryptophan + L-tyrosine + L-leucine + L-lysine + 3 L-phenylalanine + 3 L-valine  (cytoplasm)

11585. r_YGL200C_SP_degradation
   26 H2O + 26 ATP + YGL200C_sp → 26 H+ + 26 phosphate + L-methionine + 5 L-alanine + 26 ADP + 3 L-serine + L-cysteine + L-isoleucine + L-threonine + L-leucine + L-lysine + 5 L-phenylalanine + L-valine  (cytoplasm)

11586. r_YGL226C_A_SP_degradation
   27 H2O + 27 ATP + YGL226C_A_sp → 27 H+ + 27 phosphate + 2 L-glutamate + L-methionine + 2 L-glutamine + 27 ADP + 3 L-serine + 2 L-histidine + L-isoleucine + L-proline + L-threonine + 2 L-tyrosine + L-leucine + 2 L-lysine + 3 L-phenylalanine  (cytoplasm)

11587. r_YHR188C_SP_degradation
   24 H2O + 24 ATP + YHR188C_sp → 24 H+ + 24 phosphate + 2 L-methionine + 2 L-alanine + 24 ADP + 2 L-glycine + L-isoleucine + 2 L-threonine + L-tyrosine + 6 L-leucine + 2 L-phenylalanine + L-valine  (cytoplasm)

11588. r_YHR204W_SP_degradation
   26 H2O + 26 ATP + YHR204W_sp → 26 H+ + 26 phosphate + L-methionine + 2 L-alanine + 26 ADP + L-aspartate + 3 L-cysteine + 2 L-histidine + L-tryptophan + 7 L-leucine + 3 L-valine  (cytoplasm)

11589. r_YIL016W_SP_degradation
   27 H2O + 27 ATP + YIL016W_sp → 27 H+ + 27 phosphate + L-glutamate + 2 L-methionine + L-alanine + 27 ADP + L-asparagine + 5 L-serine + 2 L-histidine + 3 L-threonine + L-tryptophan + L-tyrosine + L-leucine + 3 L-lysine  (cytoplasm)

11590. r_YIL039W_SP_degradation
   27 H2O + 27 ATP + YIL039W_sp → 27 H+ + 27 phosphate + L-methionine + 4 L-alanine + 27 ADP + L-arginine + L-asparagine + L-cysteine + L-isoleucine + 2 L-threonine + L-tyrosine + 2 L-leucine + 2 L-lysine + 3 L-phenylalanine + 2 L-valine  (cytoplasm)

11591. r_YIR022W_SP_degradation
   27 H2O + 27 ATP + YIR022W_sp → 27 H+ + 27 phosphate + L-glutamate + L-methionine + 2 L-alanine + L-glutamine + 27 ADP + L-arginine + 2 L-asparagine + L-serine + L-cysteine + L-tyrosine + 5 L-leucine + L-lysine + 3 L-phenylalanine + L-valine  (cytoplasm)

11592. r_YJL002C_SP_degradation
   28 H2O + 28 ATP + YJL002C_sp → 28 H+ + 28 phosphate + L-methionine + L-alanine + L-glutamine + 28 ADP + L-glycine + L-arginine + L-asparagine + 3 L-serine + L-cysteine + L-isoleucine + 2 L-tryptophan + 2 L-leucine + 4 L-phenylalanine + 3 L-valine  (cytoplasm)

11593. r_YJL034W_SP_degradation
   54 H2O + 54 ATP + YJL034W_sp → 54 H+ + 54 phosphate + L-methionine + 2 L-alanine + L-glutamine + 54 ADP + 2 L-glycine + 2 L-arginine + 3 L-asparagine + 5 L-serine + L-histidine + L-isoleucine + 2 L-proline + L-tyrosine + 9 L-leucine + L-lysine + 4 L-phenylalanine + 7 L-valine  (cytoplasm)

11594. r_YJL183W_SP_degradation
   27 H2O + 27 ATP + YJL183W_sp → 27 H+ + 27 phosphate + L-methionine + L-alanine + L-glutamine + 27 ADP + 2 L-glycine + 2 L-arginine + 4 L-serine + L-isoleucine + L-proline + 2 L-threonine + L-tryptophan + L-tyrosine + 3 L-lysine + L-valine  (cytoplasm)

11595. r_YJL186W_SP_degradation
   37 H2O + 37 ATP + YJL186W_sp → 37 H+ + 37 phosphate + L-methionine + L-alanine + L-glutamine + 37 ADP + 2 L-arginine + L-asparagine + 2 L-serine + L-cysteine + L-histidine + 4 L-isoleucine + 5 L-leucine + 3 L-lysine + 2 L-phenylalanine + 5 L-valine  (cytoplasm)

11596. r_YJR010C_A_SP_degradation
   27 H2O + 27 ATP + YJR010C_A_sp → 27 H+ + 27 phosphate + L-glutamate + L-methionine + 3 L-glutamine + 27 ADP + 2 L-aspartate + L-arginine + 2 L-serine + 2 L-isoleucine + 2 L-proline + 2 L-leucine + L-lysine + 2 L-phenylalanine + 2 L-valine  (cytoplasm)

11597. r_YJR075W_SP_degradation
   27 H2O + 27 ATP + YJR075W_sp → 27 H+ + 27 phosphate + 2 L-methionine + 4 L-alanine + 27 ADP + 3 L-arginine + 2 L-serine + 3 L-isoleucine + 2 L-threonine + L-leucine + 2 L-lysine + 2 L-phenylalanine  (cytoplasm)

11598. r_YKL073W_SP_degradation
   26 H2O + 26 ATP + YKL073W_sp → 26 H+ + 26 phosphate + L-methionine + 3 L-alanine + 26 ADP + L-glycine + 2 L-arginine + L-asparagine + L-serine + L-isoleucine + L-threonine + 5 L-leucine + 2 L-phenylalanine + 2 L-valine  (cytoplasm)

11599. r_YKL122C_subunit_degradation
   217 H2O + 217 ATP + YKL122C_subunit → 217 H+ + 217 phosphate + 5 L-glutamate + 2 L-methionine + 10 L-alanine + 6 L-glutamine + 217 ADP + 6 L-aspartate + 7 L-glycine + 5 L-arginine + 16 L-asparagine + 19 L-serine + 2 L-histidine + 11 L-isoleucine + 8 L-proline + 13 L-threonine + 3 L-tyrosine + 9 L-leucine + 32 L-lysine + 4 L-phenylalanine + 10 L-valine  (cytoplasm)

11600. r_YKL154W_SP_degradation
   27 H2O + 27 ATP + YKL154W_sp → 27 H+ + 27 phosphate + L-methionine + 2 L-alanine + 27 ADP + L-glycine + L-asparagine + L-serine + L-cysteine + 5 L-isoleucine + 3 L-threonine + 5 L-leucine + L-valine  (cytoplasm)

11601. r_YLR066W_SP_degradation
   27 H2O + 27 ATP + YLR066W_sp → 27 H+ + 27 phosphate + 2 L-methionine + L-alanine + 3 L-glutamine + 27 ADP + L-glycine + L-arginine + 2 L-asparagine + 3 L-serine + L-isoleucine + 4 L-phenylalanine + 3 L-valine  (cytoplasm)

11602. r_YLR088W_SP_degradation
   27 H2O + 27 ATP + YLR088W_sp → 27 H+ + 27 phosphate + L-glutamate + 2 L-methionine + L-alanine + 27 ADP + L-aspartate + L-glycine + 3 L-arginine + L-histidine + 3 L-isoleucine + L-proline + 4 L-leucine + L-lysine + 2 L-valine  (cytoplasm)

11603. r_YLR207W_SP_degradation
   26 H2O + 26 ATP + YLR207W_sp → 26 H+ + 26 phosphate + L-methionine + 2 L-alanine + 26 ADP + L-arginine + L-asparagine + 2 L-cysteine + 4 L-isoleucine + L-threonine + L-tyrosine + 5 L-leucine + 2 L-valine  (cytoplasm)

11604. r_YLR459W_SP_degradation
   27 H2O + 27 ATP + YLR459W_sp → 27 H+ + 27 phosphate + L-methionine + 4 L-alanine + 27 ADP + L-aspartate + L-glycine + L-arginine + L-asparagine + 2 L-serine + L-cysteine + 2 L-isoleucine + L-threonine + 3 L-leucine + L-lysine + 2 L-valine  (cytoplasm)

11605. r_YML012W_SP_degradation
   26 H2O + 26 ATP + YML012W_sp → 26 H+ + 26 phosphate + L-methionine + L-alanine + 3 L-glutamine + 26 ADP + L-glycine + L-serine + L-isoleucine + 2 L-threonine + L-tryptophan + 5 L-leucine + 4 L-valine  (cytoplasm)

11606. r_YML019W_SP_degradation
   31 H2O + 31 ATP + YML019W_sp → 31 H+ + 31 phosphate + L-methionine + 2 L-alanine + L-glutamine + 31 ADP + 2 L-serine + L-cysteine + L-histidine + 5 L-isoleucine + 2 L-threonine + 2 L-tryptophan + L-tyrosine + L-leucine + 3 L-lysine + 2 L-phenylalanine  (cytoplasm)

11607. r_YML055W_SP_degradation
   27 H2O + 27 ATP + YML055W_sp → 27 H+ + 27 phosphate + 2 L-glutamate + L-methionine + 2 L-alanine + L-glutamine + 27 ADP + L-aspartate + 2 L-asparagine + 3 L-serine + 2 L-isoleucine + 2 L-proline + L-tyrosine + 2 L-leucine + L-lysine + L-valine  (cytoplasm)

11608. r_YML115C_SP_degradation
   27 H2O + 27 ATP + YML115C_sp → 27 H+ + 27 phosphate + 3 L-methionine + L-alanine + 27 ADP + L-aspartate + 2 L-glycine + L-arginine + 3 L-asparagine + 2 L-serine + L-isoleucine + 2 L-leucine + 3 L-lysine + 2 L-phenylalanine  (cytoplasm)

11609. r_YMR149W_SP_degradation
   24 H2O + 24 ATP + YMR149W_sp → 24 H+ + 24 phosphate + L-methionine + 3 L-alanine + L-glutamine + 24 ADP + 2 L-serine + L-cysteine + L-isoleucine + L-threonine + 3 L-leucine + L-lysine + 3 L-phenylalanine + 2 L-valine  (cytoplasm)

11610. r_YMR264W_SP_degradation
   27 H2O + 27 ATP + YMR264W_sp → 27 H+ + 27 phosphate + L-glutamate + L-methionine + 27 ADP + L-aspartate + L-glycine + L-arginine + L-serine + 3 L-isoleucine + L-threonine + 5 L-leucine + 2 L-lysine + 2 L-phenylalanine + 2 L-valine  (cytoplasm)

11611. r_YMR276W_subunit_degradation
   484 H2O + 484 ATP + YMR276W_subunit → 484 H+ + 484 phosphate + 13 L-glutamate + 23 L-methionine + 50 L-alanine + 27 L-glutamine + 484 ADP + 20 L-aspartate + 33 L-glycine + 13 L-arginine + 36 L-asparagine + 32 L-serine + 5 L-histidine + 10 L-isoleucine + 27 L-proline + 18 L-threonine + L-tryptophan + 5 L-tyrosine + 27 L-leucine + 8 L-lysine + 15 L-phenylalanine + 11 L-valine  (cytoplasm)

11612. r_YNR026C_SP_degradation
   27 H2O + 27 ATP + YNR026C_sp → 27 H+ + 27 phosphate + L-methionine + 3 L-alanine + 27 ADP + 2 L-glycine + 2 L-asparagine + L-serine + L-proline + L-threonine + 3 L-tyrosine + L-leucine + 2 L-lysine + 2 L-phenylalanine + 2 L-valine  (cytoplasm)

11613. r_YOL013C_SP_degradation
   27 H2O + 27 ATP + YOL013C_sp → 27 H+ + 27 phosphate + L-glutamate + L-methionine + L-alanine + L-glutamine + 27 ADP + 2 L-arginine + L-asparagine + L-isoleucine + L-proline + 2 L-threonine + L-tyrosine + 3 L-leucine + L-lysine + L-phenylalanine + 4 L-valine  (cytoplasm)

11614. r_YOL031C_SP_degradation
   24 H2O + 24 ATP + YOL031C_sp → 24 H+ + 24 phosphate + L-methionine + 2 L-alanine + 24 ADP + L-arginine + 4 L-serine + 3 L-isoleucine + L-proline + 4 L-leucine + L-lysine + 2 L-valine  (cytoplasm)

11615. r_YOR085W_SP_degradation
   28 H2O + 28 ATP + YOR085W_sp → 28 H+ + 28 phosphate + L-methionine + 2 L-alanine + 28 ADP + L-glycine + L-asparagine + 2 L-serine + L-cysteine + L-histidine + L-proline + L-threonine + L-tryptophan + 4 L-leucine + 3 L-phenylalanine + 3 L-valine  (cytoplasm)

11616. r_YOR254C_SP_degradation
   27 H2O + 27 ATP + YOR254C_sp → 27 H+ + 27 phosphate + 3 L-glutamate + L-methionine + L-alanine + 27 ADP + L-aspartate + L-glycine + L-asparagine + 2 L-serine + L-isoleucine + 2 L-proline + 3 L-threonine + L-tryptophan + 2 L-tyrosine + L-leucine + L-phenylalanine  (cytoplasm)

11617. r_YPL050C_SP_degradation
   27 H2O + 27 ATP + YPL050C_sp → 27 H+ + 27 phosphate + L-methionine + 27 ADP + 2 L-arginine + 2 L-asparagine + 3 L-serine + L-isoleucine + 2 L-proline + L-tryptophan + L-tyrosine + 4 L-leucine + L-lysine + L-phenylalanine + 2 L-valine  (cytoplasm)

11618. r_YPL210C_SP_degradation
   27 H2O + 27 ATP + YPL210C_sp → 27 H+ + 27 phosphate + L-glutamate + L-methionine + L-alanine + 3 L-glutamine + 27 ADP + 2 L-aspartate + 3 L-asparagine + 2 L-serine + L-isoleucine + L-threonine + 5 L-leucine + L-lysine  (cytoplasm)

11619. r_YPL218W_SP_degradation
   27 H2O + 27 ATP + YPL218W_sp → 27 H+ + 27 phosphate + L-methionine + 2 L-alanine + 27 ADP + 2 L-aspartate + 3 L-glycine + L-arginine + L-asparagine + L-serine + L-isoleucine + 3 L-tryptophan + 3 L-leucine + 2 L-phenylalanine + L-valine  (cytoplasm)

11620. r_YPL243W_subunit_degradation
   778 H2O + 778 ATP + YPL243W_subunit → 778 H+ + 778 phosphate + 45 L-glutamate + 8 L-methionine + 33 L-alanine + 28 L-glutamine + 778 ADP + 34 L-aspartate + 20 L-glycine + 26 L-arginine + 41 L-asparagine + 43 L-serine + 4 L-cysteine + 11 L-histidine + 38 L-isoleucine + 15 L-proline + 35 L-threonine + 4 L-tryptophan + 26 L-tyrosine + 83 L-leucine + 61 L-lysine + 19 L-phenylalanine + 26 L-valine  (cytoplasm)

11621. r_YPR037C_SP_degradation
   27 H2O + 27 ATP + YPR037C_sp → 27 H+ + 27 phosphate + L-methionine + 3 L-alanine + L-glutamine + 27 ADP + 2 L-glycine + 2 L-arginine + L-serine + L-histidine + 5 L-isoleucine + L-leucine + 2 L-lysine + 2 L-valine  (cytoplasm)

11622. YAL025C folding into n (YAL025C_folding_n)
   YAL025C_peptide → YAL025C_folding  (nucleus)